Sulfur metabolism in Bacillus subtilis subsp. subtilis 6051-HGW
Subsystem of Path2Models BMID000000142249, a genome-scale metabolic model of Bacillus subtilis subsp. subtilis 6051-HGW. It holds 12 reactions and 13 genes.
The model assigns no subsystems; reactions are grouped by the KEGG pathway of their KEGG reaction, so a group may be only a fragment of its pathway. Arrows are two-way because the pipeline did not curate directions.

1. O3-acetyl-L-serine:hydrogen-sulfide 2-amino-2-carboxyethyltransferase, EC 2.5.1.47, 2.5.1.49, 2.5.1.65, 4.2.99.8
   acetate + L-cysteine zwitterion <-> O-acetyl-L-serine zwitterion + hydrogen sulfide  (intracellular)
   Genes: BSU6051_00730 or BSU6051_27260 or BSU6051_29970

2. acetyl-CoA:L-serine O-acetyltransferase, EC 2.3.1.30
   CoA + O-acetyl-L-serine zwitterion <-> acetyl-CoA(4-) + L-serine  (intracellular)
   Genes: BSU6051_00930

3. hydrogen-sulfide:NADP+ oxidoreductase, EC 1.8.1.2, 1.8.2.2
   3 H2O + 3 NADP(+) + hydrogen sulfide <-> 3 H(+) + 3 NADPH + HSO(3)(-)  (intracellular)
   Genes: BSU6051_33430 or BSU6051_33440

4. adenosine 3',5'-bisphosphate,sulfite:oxidized-thioredoxin oxidoreductase (3'-phosphoadenosine-5'-phosphosulfate -forming), EC 1.8.4.8
   H(+) + thioredoxin disulfide + adenosine 3',5'-bisphosphate + HSO(3)(-) <-> thioredoxin + 3'-phosphoadenosine-5'-phosphosulfate  (intracellular)
   Genes: BSU6051_10930 or BSU6051_15570

5. ATP:adenylylsulfate 3'-phosphotransferase, EC 2.7.1.25
   H(+) + 3'-phosphoadenosine-5'-phosphosulfate + ADP <-> adenosine 5'-phosphosulfate + ATP  (intracellular)
   Genes: BSU6051_10910 or BSU6051_15600

6. ATP:sulfate adenylyltransferase, EC 2.7.7.4
   H(+) + ATP + sulfate <-> diphosphate(3-) + adenosine 5'-phosphosulfate  (intracellular)
   Genes: BSU6051_10920 or BSU6051_15590

7. 3'-Phospho-5'-adenylyl sulfate 3'-phosphohydrolase, EC 3.1.3.7
   H2O + 3'-phosphoadenosine-5'-phosphosulfate <-> adenosine 5'-phosphosulfate + phosphate  (intracellular)
   Genes: BSU6051_10910 or BSU6051_15600

8. ADP:sulfate adenylyltransferase, EC 2.7.7.5
   H(+) + sulfate + ADP <-> adenosine 5'-phosphosulfate + phosphate  (intracellular)
   Genes: BSU6051_10920 or BSU6051_15590

9. Adenylylsulfate sulfohydrolase, EC 3.6.2.1
   H2O + adenosine 5'-phosphosulfate <-> 2 H(+) + AMP + sulfate  (intracellular)
   Genes: BSU6051_10920 or BSU6051_15590

10. Hydrogen-sulfide:ferredoxin oxidoreductase, EC 1.8.7.1
   8 H(+) + 3 reduced ferredoxin + HSO(3)(-) <-> 3 oxidized ferredoxin + 3 H2O + hydrogen sulfide  (intracellular)
   Genes: BSU6051_33430 or BSU6051_33440

11. hydrogen-sulfide:acceptor oxidoreductase, EC 1.8.99.1
   3 H2O + hydrogen sulfide + an oxidized electron acceptor <-> 6 H(+) + AH2 + HSO(3)(-)  (intracellular)
   Genes: BSU6051_33430 or BSU6051_33440

12. Succinyl-CoA:L-homoserine O-succinyltransferase, EC 2.3.1.46
   CoA + O-succinyl-L-homoserinate(1-) <-> L-homoserine zwitterion + succinyl-CoA(5-)  (intracellular)
   Genes: BSU6051_21910